One subsystem of AGORA2 Salmonella enterica subsp enterica serovar Montevideo str SARB30, a genome-scale metabolic model of Salmonella enterica subsp enterica serovar Montevideo str SARB30, version 2.01: 44 reactions and 70 genes.

1. 1-Pyrroline-4-hydroxy-2-carboxylate aminohydrolase (decyclizing), EC 3.5.4.22
   1-Pyrroline-4-hydroxy-2-carboxylate + H2O + H+ ⇌ 2,5-Dioxopentanoate + Ammonium  (cytosol)
   Genes: SEEM030_RS36015

2. 5-deoxyadenosine nuclosidase
   5-Deoxyadenosine + H2O → 5-deoxyribose + Adenine  (cytosol)

3. acetylornithine transaminase, EC 2.6.1.11
   N(2)-acetyl-L-ornithine + 2-Oxoglutarate ⇌ 2-acetamido-5-oxopentanoate + L-glutamate  (cytosol)
   Genes: 749947.3.3110_7.peg

4. glutamate 5-kinase, EC 2.7.2.11
   ATP + L-glutamate → ADP + L-Glutamate 5-phosphate  (cytosol)
   Genes: 749947.3.2571.peg

5. Glutamate-5-semialdehyde dehydrogenase, reversible, EC 1.2.1.41
   L-Glutamate 5-phosphate + H+ + NADPH ⇌ L-Glutamate 5-semialdehyde + NADP+ + phosphate  (cytosol)
   Genes: 749947.3.2570.peg

6. ornithine transacetylase, EC 2.3.1.35
   N(2)-acetyl-L-ornithine + L-glutamate ⇌ N-acetyl-L-glutamate(2-) + Ornithine  (cytosol)
   Genes: 749947.3.3111.peg

7. acetylglutamate kinase, EC 2.7.2.8
   N-acetyl-L-glutamate(2-) + ATP → N-acetyl-L-gamma-glutamyl phosphate(3-) + ADP  (cytosol)
   Genes: (SEEM030_RS39095 or WP_001068657.1) or (SEEM030_RS39095 or WP_001068657.1)

8. L-Arginine:glycine amidinotransferase
   4-Aminobutanoate + L-arginine ⇌ 4-Guanidinobutanoate + Ornithine  (cytosol)
   Genes: WP_000130179.1 or SEEM030_RS43400 or SEEM030_RS26870 or SEEM030_RS39155

9. 4-Guanidinobutanoate amidinohydrolase
   4-Guanidinobutanoate + H2O ⇌ 4-Aminobutanoate + Urea  (cytosol)
   Genes: WP_001180672.1 or SEEM030_RS29905

10. Adenosylmethionine Decarboxylase, EC 4.1.1.50
   S-Adenosyl-L-methionine + H+ → S-Adenosylmethioninamine + CO2  (cytosol)
   Genes: SEEM030_RS26095

11. allophanate hydrolase, EC 3.5.1.54
   Allophanate + H2O + 3 H+ → 2 CO2 + 2 Ammonium  (cytosol)
   Genes: SEEM030_RS40180 and SEEM030_RS40185

12. amidase, EC 3.5.1.4
   4-Guanidinobutanamide + H2O → 4-Guanidinobutanoate + Ammonium  (cytosol)
   Genes: SEEM030_RS36495

13. amidase, EC 3.5.1.4
   H2O + 2-Phenylacetamide → Ammonium + phenylacetate  (cytosol)
   Genes: SEEM030_RS36495

14. amidase, EC 3.5.1.4
   Acetamide + H2O → Acetate + Ammonium  (cytosol)
   Genes: SEEM030_RS36495

15. amidase, EC 3.5.1.4
   Acrylamide + H2O → acrylate + Ammonium  (cytosol)
   Genes: SEEM030_RS36495

16. Arginine deiminase, EC 3.5.3.6
   L-arginine + H2O → L-citrulline + Ammonium  (cytosol)
   Genes: (WP_000410844.1 or SEEM030_RS30810) or (SEEM030_RS30810 or WP_000410844.1)

17. arginine decarboxylase, EC 4.1.1.19
   L-arginine + H+ → agmatinium(2+) + CO2  (cytosol)
   Genes: SEEM030_RS31550 or SEEM030_RS28455 or (WP_001278580.1 or WP_000978689.1)

18. agmatinase, EC 3.5.3.11
   agmatinium(2+) + H2O → Putrescine + Urea  (cytosol)
   Genes: WP_000105550.1 or SEEM030_RS28450

19. Spermidine:putrescine 4-aminobutyltransferase
   Putrescine + Spermidine ⇌ trimethylenediaminium + Homospermidine  (cytosol)
   Genes: WP_000197211.1 or SEEM030_RS27740 or SEEM030_RS39190

20. Putrescine:putrescine 4-aminobutyltransferase (ammonia-forming)
   2 Putrescine ⇌ Homospermidine + Ammonium  (cytosol)
   Genes: WP_000197211.1 or SEEM030_RS39190 or SEEM030_RS27740

21. Putrescine Transaminase, EC 2.6.1.29
   2-Oxoglutarate + Putrescine → 4-Aminobutanal + L-glutamate  (cytosol)
   Genes: SEEM030_RS29335 or WP_000581214.1

22. Arginine racemase
   L-arginine ⇌ D-arginine  (cytosol)
   Genes: SEEM030_RS46145 or SEEM030_RS25190

23. Arginine succinyltransferase, EC 2.3.1.109
   L-arginine + Succinyl-CoA → CoA + H+ + N2-Succinyl-L-arginine  (cytosol)
   Genes: SEEM030_RS34490 or WP_001263885.1

24. Succinylarginine dihydrolase, EC 2.6.1.69
   2 H2O + 2 H+ + N2-Succinyl-L-arginine → CO2 + 2 Ammonium + N2-Succinyl-L-ornithine  (cytosol)
   Genes: (SEEM030_RS34500 or WP_000123933.1) or (SEEM030_RS30810 or WP_000410844.1)

25. Succinylornithine transaminase, EC 2.6.1.81
   2-Oxoglutarate + N2-Succinyl-L-ornithine → L-glutamate + N2-Succinyl-L-glutamate 5-semialdehyde  (cytosol)
   Genes: SEEM030_RS34485

26. Succinylglutamic semialdehyde dehydrogenase, EC 1.2.1.71
   H2O + NAD+ + N2-Succinyl-L-glutamate 5-semialdehyde → 2 H+ + NADH + N2-Succinyl-L-glutamate  (cytosol)
   Genes: SEEM030_RS34495

27. Succinylglutamate desuccinylase, EC 3.5.1.96
   H2O + N2-Succinyl-L-glutamate → L-glutamate + Succinate  (cytosol)
   Genes: (SEEM030_RS34505 or WP_000368437.1) or (WP_000368437.1 or SEEM030_RS34505)

28. Carbamate kinase, EC 2.7.2.2
   ATP + CO2 + Ammonium ⇌ ADP + Carbamoyl phosphate + 2 H+  (cytosol)
   Genes: SEEM030_RS30815 or WP_000428751.1 or SEEM030_RS35455 or WP_000855342.1

29. N-acetylornithine carbamoyltransferase, EC 2.1.3.9
   N(2)-acetyl-L-ornithine + Carbamoyl phosphate → N-Acetyl-L-citrulline + phosphate  (cytosol)
   Genes: SEEM030_RS28440 or WP_000087331.1 or WP_000593028.1 or WP_001103265.1 or WP_000098648.1 or SEEM030_RS43405

30. Creatinine iminohydrolase
   creatinine + H2O + H+ ⇌ N-Methylhydantoin + Ammonium  (cytosol)
   Genes: WP_001176283.1 or SEEM030_RS41610

31. L-Erythro-4-Hydroxyglutamate:2-Oxoglutarate Aminotransferase, EC 2.6.1.1
   2-Oxoglutarate + erythro-4-hydroxy-L-glutamate(1-) → 4-hydroxy-2-oxoglutarate(2-) + L-glutamate  (cytosol)
   Genes: SEEM030_RS35315

32. 2-dehydro-3-deoxy-phosphogluconate aldolase, EC 4.1.2.14
   4-hydroxy-2-oxoglutarate(2-) ⇌ glyoxylate + Pyruvate  (cytosol)
   Genes: (SEEM030_RS32545 and (SEEM030_RS30900 or SEEM030_RS42575 or SEEM030_RS32545)) or (SEEM030_RS30900 or SEEM030_RS32545 or SEEM030_RS42575)

33. gamma-glutamyl-gamma aminobutyric acid dehydrogenase, EC 1.2.1.-
   gamma-glutamyl-gamma-butyraldehyde + H2O + NADP+ ⇌ gamma-glutamyl-gamma aminobutyric acid + 2 H+ + NADPH  (cytosol)
   Genes: SEEM030_RS27320 or WP_000799939.1 or WP_001289141.1

34. Gamma-glutamyl-gamma aminobutyric acid dehydrogenase, NAD, EC 1.2.1.-
   gamma-glutamyl-gamma-butyraldehyde + H2O + NAD+ ⇌ gamma-glutamyl-gamma aminobutyric acid + 2 H+ + NADH  (cytosol)
   Genes: WP_001289141.1 or SEEM030_RS27320 or WP_000799939.1

35. S-Adenosyl-L-methionine:[myelin-basic-protein]-arginine N-omega methyltransferase
   S-Adenosyl-L-methionine + [Myeline basic protein] L-arginine ⇌ S-Adenosyl-L-homocysteine + H+ + [Myeline basic protein] N(omega)-methyl-L-arginine  (cytosol)
   Genes: WP_000095976.1

36. methylthioadenosine nucleosidase, EC 3.2.2.16
   5-Methylthioadenosine + H2O → 5-Methylthio-D-ribose + Adenine  (cytosol)
   Genes: SEEM030_RS25890 and SEEM030_RS25890

37. L-ProlineNADP+ 5-oxidoreductase, EC 1.5.1.2
   NADP+ + L-proline ⇌ 1-Pyrroline-5-carboxylate + 2 H+ + NADPH  (cytosol)
   Genes: WP_000412193.1 or SEEM030_RS36155

38. L-ProlineNAD+ 5-Oxidoreductase, EC 1.5.1.2, 1.5.99.8
   NAD+ + L-proline → 1-Pyrroline-5-carboxylate + 2 H+ + NADH  (cytosol)
   Genes: WP_000412193.1 or SEEM030_RS36155

39. Proline Dehydrogenase, EC 1.5.-.-, 1.5.99.8
   FAD + L-proline → 1-Pyrroline-5-carboxylate + FADH2 + H+  (cytosol)
   Genes: SEEM030_RS0123795 or SEEM030_RS46550 or SEEM030_RS33470

40. Proline dehydrogenase (trans-4-Hydroxy-L-proline), EC 1.5.99.8
   trans-4-hydroxy-L-proline + FAD ⇌ L-1-Pyrroline-3-hydroxy-5-carboxylate + FADH2 + H+  (cytosol)
   Genes: SEEM030_RS33470 or SEEM030_RS0123795 or SEEM030_RS46550

41. Glutathionylspermidine amidase, EC 3.5.1.78
   Glutathionylspermidine + H2O → Reduced glutathione + Spermidine  (cytosol)
   Genes: SEEM030_RS28740

42. Glutathionylspermidine synthetase, EC 6.3.1.8
   ATP + Reduced glutathione + Spermidine → ADP + Glutathionylspermidine + H+ + phosphate  (cytosol)
   Genes: WP_000442833.1 or SEEM030_RS28740

43. Spermidine acetyltransferase, EC 2.3.1.57
   Acetyl-CoA + Spermidine → N(1)-acetylspermidinium(2+) + CoA + H+  (cytosol)
   Genes: WP_000199997.1 or SEEM030_RS37310

44. Spermidine acetyltransferase (N8), EC 2.3.1.57, 2.6.1.29
   Acetyl-CoA + Spermidine → CoA + H+ + N(8)-acetylspermidinium(2+)  (cytosol)
   Genes: WP_000199997.1 or SEEM030_RS37310

Subsystem: Arginine and proline metabolism